inosine-5'-phosphate biosynthesis I in an organism or community that the file does not name
Subsystem of filtered-Reactions.tbl (DriesClose/Validation-PaRMMoSaHN), a genome-scale metabolic model of an organism or community that the file does not name. It holds 9 reactions and 5 genes.

reaction | equation | compartment | EC | gene rule | PMID
N6-(1,2-dicarboxyethyl)AMP AMP-lyase (fumarate-forming) | Adenylosuccinate <=> AMP + Fumarate | cytosol | 4.3.2.2 | KDHFCO_04125 | -
1-(5'-Phosphoribosyl)-5-amino-4-(N-succinocarboxamide)-imidazole AMP-lyase | SAICAR <=> H+ + Fumarate + AICAR | cytosol | 4.3.2.2 | KDHFCO_04125 | -
10-Formyltetrahydrofolate:5'-phosphoribosyl-5-amino-4-imidazolecarboxamide formyltransferase | 10-Formyltetrahydrofolate + AICAR <=> Tetrahydrofolate + FAICAR | cytosol | 2.1.2.3 | KDHFCO_05210 | -
IMP 1,2-hydrolase (decyclizing) | H2O + IMP <=> FAICAR | cytosol | 3.5.4.10 | KDHFCO_05210 | -
5-amino-1-(5-phospho-D-ribosyl)imidazole:carbon-dioxide ligase (ADP-forming) | ATP + H2CO3 + AIR => Phosphate + H+ + ADP + 5-phosphoribosyl-5-carboxyaminoimidazole | cytosol | 6.3.4.18 | KDHFCO_05250 | -
5-carboxyamino-1-(5-phospho-D-ribosyl)imidazole carboxymutase | 5-phosphoribosyl-5-carboxyaminoimidazole <=> 5'-Phosphoribosyl-4-carboxy-5-aminoimidazole | cytosol | 5.4.99.18 | KDHFCO_05245 | -
1-(5-Phosphoribosyl)-5-amino-4-carboxyimidazole:L-aspartate ligase (ADP-forming) | ATP + L-Aspartate + 5'-Phosphoribosyl-4-carboxy-5-aminoimidazole => Phosphate + H+ + ADP + SAICAR | cytosol | 6.3.2.6 | KDHFCO_05085 | -
NCAIR synthetase and NCAIR mutase | ATP + H2CO3 + AIR => Phosphate + H+ + ADP + 5'-Phosphoribosyl-4-carboxy-5-aminoimidazole | cytosol | 6.3.4.18 | KDHFCO_05250 | -
phosphoribosylaminoimidazole carboxylase (ATP-dependent) | H2O + CO2 + ATP + AIR => Phosphate + 2 H+ + ADP + 5'-Phosphoribosyl-4-carboxy-5-aminoimidazole | cytosol | 6.3.4.18 | KDHFCO_05250 | -

Genes: KDHFCO_04125, KDHFCO_05210, KDHFCO_05085, KDHFCO_05250, KDHFCO_05245